Metabolic pathways - Symphalangus syndactylus (siamang) (part 12 of 14)
KEGG pathway ssyn01100
Organism: Symphalangus syndactylus (siamang) (Eukaryotes > Animals > Mammals > Primates)
Projected from a reference pathway through KEGG orthologs, so not all of it need apply to this organism.

Further reactions
- Paragloboside <=> PX2. UDP-N-acetyl-D-galactosamine + Paragloboside <=> UDP + PX2 (R11378, EC 2.4.1.79). Catalysed by galactosylgalactosylglucosylceramide beta-D-acetylgalactosaminyltransferase: B3GALNT1.
- L-Fucose <=> L-Fucono-1,5-lactone. L-Fucose + NAD+ <=> L-Fucono-1,5-lactone + NADH + H+ (R08926, EC 1.1.1.122). Catalysed by D-threo-aldose 1-dehydrogenase: HSD17B14.
- Dolichyl diphosphate <=> Dolichyl phosphate. Dolichyl diphosphate + H2O <=> Dolichyl phosphate + Orthophosphate (R01004, EC 3.6.1.43). Catalysed by dolichyldiphosphatase: DOLPP1 (129478809).
- Peptide <=> L-Proline. Peptide + H2O <=> L-Proline + Peptide (R00135, EC 3.4.11.5). Catalysed by cytosol aminopeptidase: LAP3, 129473054.
- Pyridoxal <=> Pyridoxal phosphate. Pyridoxal phosphate + H2O <=> Pyridoxal + Orthophosphate (R00173, EC 3.1.3.74). Catalysed by pyridoxal phosphatase: PDXP; pyridoxal phosphate phosphatase PHOSPHO2: PHOSPHO2.
- P1,P3-Bis(5'-adenosyl) triphosphate <=> ADP. P1,P3-Bis(5'-adenosyl) triphosphate + H2O <=> ADP + AMP (R00187, EC 3.6.1.29). Catalysed by bis(5'-adenosyl)-triphosphatase: FHIT (129471356); ectonucleotide pyrophosphatase/phosphodiesterase family member 4: ENPP4 (129473244).
- 4-Hydroxy-2-oxoglutarate <=> Glyoxylate. 4-Hydroxy-2-oxoglutarate <=> Pyruvate + Glyoxylate (R00470, EC 4.1.3.16). Catalysed by 4-hydroxy-2-oxoglutarate aldolase: HOGA1.
- L-Asparagine <=> L-Aspartate. L-Asparagine + H2O <=> L-Aspartate + Ammonia (R00485, EC 3.5.1.1). Catalysed by L-asparaginase / beta-aspartyl-peptidase: ASRGL1 (129486466).
- L-Asparagine <=> L-Aspartate. ATP + L-Aspartate + L-Glutamine + H2O <=> AMP + Diphosphate + L-Asparagine + L-Glutamate (R00578, EC 6.3.5.4). Catalysed by asparagine synthase (glutamine-hydrolysing): ASNS (129479470).
- ITP <=> IDP. ITP + H2O <=> IDP + Orthophosphate (R00719, EC 3.6.1.5). Catalysed by apyrase: ENTPD1, ENTPD8, ENTPD3.
- IDP <=> IMP. IDP + H2O <=> IMP + Orthophosphate (R00961, EC 3.6.1.5, 3.6.1.6, 3.6.1.64). Catalysed by apyrase: ENTPD1, ENTPD8, ENTPD3; ectonucleoside triphosphate diphosphohydrolase 5/6: ENTPD6, ENTPD5; soluble calcium-activated nucleotidase 1: CANT1; ectonucleoside triphosphate diphosphohydrolase 4: ENTPD4; U8 snoRNA-decapping enzyme: NUDT16 (129491316).
- ITP <=> IMP. ITP + H2O <=> IMP + Diphosphate (R00720, EC 3.6.1.66). Catalysed by XTP/dITP diphosphohydrolase: ITPA.
- ITP <=> IDP. ATP + IDP <=> ADP + ITP (R00722, EC 2.7.4.6). Catalysed by nucleoside-diphosphate kinase: 129460150, NME4, NME3, NME1, NME2, NME6, NME7; adenylate/nucleoside-diphosphate kinase: AK9.
- Ethanol <=> Acetaldehyde. Ethanol + NADP+ <=> Acetaldehyde + NADPH + H+ (R00746, EC 1.1.1.2). Catalysed by alcohol dehydrogenase (NADP+): AKR1A1.
- Ethanol <=> Acetaldehyde. Ethanol + NAD+ <=> Acetaldehyde + NADH + H+ (R00754, EC 1.1.1.1). Catalysed by S-(hydroxymethyl)glutathione dehydrogenase / alcohol dehydrogenase: ADH5; alcohol dehydrogenase 1/7: ADH7, 129492085, 129492086, ADH1B; alcohol dehydrogenase 6: ADH6; alcohol dehydrogenase 4: ADH4.
- D-Sorbitol <=> D-Fructose. D-Sorbitol + NAD+ <=> D-Fructose + NADH + H+ (R00875, EC 1.1.1.14). Catalysed by L-iditol 2-dehydrogenase: SORD.
- beta-Alanyl-L-arginine <=> beta-Alanine. ATP + L-Arginine + beta-Alanine <=> ADP + Orthophosphate + beta-Alanyl-L-arginine (R00912, EC 6.3.2.11). Catalysed by carnosine synthase: CARNS1.
- P1,P4-Bis(5'-uridyl) tetraphosphate <=> UTP. P1,P4-Bis(5'-uridyl) tetraphosphate + H2O <=> UTP + UMP (R00969, EC 3.6.1.17). Catalysed by bis(5'-nucleosidyl)-tetraphosphatase: NUDT2.
- Dolichyl phosphate D-mannose <=> GDP-mannose + Dolichyl phosphate. GDP-mannose + Dolichyl phosphate <=> GDP + Dolichyl phosphate D-mannose (R01009, EC 2.4.1.83). Catalysed by dolichol-phosphate mannosyltransferase: DPM1 (129474703); dolichol phosphate-mannose biosynthesis regulatory protein: DPM2; dolichol-phosphate mannosyltransferase subunit 3: DPM3 (134734385).
- D-Ribose <=> D-Ribose 5-phosphate. ATP + D-Ribose <=> ADP + D-Ribose 5-phosphate (R01051, EC 2.7.1.15). Catalysed by ribokinase: RBKS (129468092).
- ADP-ribose <=> D-Ribose 5-phosphate. ADP-ribose + H2O <=> AMP + D-Ribose 5-phosphate (R01054, EC 3.6.1.13, 3.6.1.53). Catalysed by manganese-dependent ADP-ribose/CDP-alcohol diphosphatase: ADPRM (129470465); ADP-ribose diphosphatase / 8-oxo-dGDP phosphatase / ADP-D-ribose pyrophosphorylase: NUDT5 (129491937); ADP-ribose diphosphatase: NUDT9 (129492148).
- Histamine <=> L-Histidine. L-Histidine <=> Histamine + CO2 (R01167, EC 4.1.1.22). Catalysed by histidine decarboxylase: HDC (129482758).
- P1,P4-Bis(5'-guanosyl) tetraphosphate <=> GTP. P1,P4-Bis(5'-guanosyl) tetraphosphate + H2O <=> GTP + GMP (R01232, EC 3.6.1.17). Catalysed by bis(5'-nucleosidyl)-tetraphosphatase: NUDT2.
- 2-Oxosuccinamate <=> Oxaloacetate. 2-Oxosuccinamate + H2O <=> Oxaloacetate + Ammonia (R00348, EC 3.5.1.3). Catalysed by omega-amidase: NIT2.
- Acyl-[acyl-carrier protein] <=> trans-2,3-Dehydroacyl-[acyl-carrier protein]. Acyl-[acyl-carrier protein] + NADP+ <=> trans-2,3-Dehydroacyl-[acyl-carrier protein] + NADPH + H+ (R01404, EC 1.3.1.-). Catalysed by fatty acid synthase, animal type: FASN, 129490686; mitochondrial enoyl-[acyl-carrier protein] reductase / trans-2-enoyl-CoA reductase: MECR.
- D-Xylose <=> D-Xylonolactone. D-Xylose + NADP+ <=> D-Xylonolactone + NADPH + H+ (R01430, EC 1.1.1.179). Catalysed by dihydrodiol dehydrogenase / D-xylose 1-dehydrogenase (NADP): DHDH (129460402).
- D-Xylose <=> Xylitol. Xylitol + NADP+ <=> D-Xylose + NADPH + H+ (R01431, EC 1.1.1.21). Catalysed by aldehyde reductase: 129484039, AKR1B1, AKR1B10, 129489195.
- Cob(I)alamin <=> Cobamide coenzyme. ATP + Cob(I)alamin <=> Triphosphate + Cobamide coenzyme (R01492, EC 2.5.1.17). Catalysed by cob(I)alamin adenosyltransferase: MMAB.
- Deoxycytidine <=> dCMP. dCMP + H2O <=> Deoxycytidine + Orthophosphate (R01664, EC 3.1.3.5, 3.1.3.89). Catalysed by 5'-nucleotidase: NT5M, NT5C, NT5DC4, NT5C2, NT5C1B, NT5C1A; 5'-deoxynucleotidase: HDDC2; 5'-nucleotidase: NT5E.
- Deoxycytidine <=> dCMP. ATP + Deoxycytidine <=> ADP + dCMP (R01666, EC 2.7.1.74). Catalysed by deoxycitidine/deoxyadenosine/deoxyguanosine kinase: DCK.
- Butanoic acid <=> Butanoyl-CoA. ATP + Butanoic acid + CoA <=> AMP + Diphosphate + Butanoyl-CoA (R01176, EC 6.2.1.2). Catalysed by medium-chain acyl-CoA synthetase: ACSM3 (129457681), ACSM6 (129462748), ACSM4 (129483442), ACSM5 (129493009), 129493168.
- Pyridoxal <=> 4-Pyridoxate. Pyridoxal + Oxygen + H2O <=> 4-Pyridoxate + Hydrogen peroxide (R01709, EC 1.2.3.1). Catalysed by aldehyde oxidase: AOX1, 129488252.
- Pyridoxal <=> Pyridoxamine. Pyridoxamine + H2O + Oxygen <=> Pyridoxal + Ammonia + Hydrogen peroxide (R01710, EC 1.4.3.5). Catalysed by pyridoxamine 5'-phosphate oxidase: PNPO.
- Pyridoxal <=> Pyridoxine. Pyridoxine + Oxygen <=> Pyridoxal + Hydrogen peroxide (R01711, EC 1.4.3.5). Catalysed by pyridoxamine 5'-phosphate oxidase: PNPO.
- (R)-S-Lactoylglutathione <=> (R)-Lactate. (R)-S-Lactoylglutathione + H2O <=> Glutathione + (R)-Lactate (R01736, EC 3.1.2.6). Catalysed by hydroxyacylglutathione hydrolase: HAGH (129462855).
- D-Sorbitol <=> alpha-D-Glucose. D-Sorbitol + NADP+ <=> alpha-D-Glucose + NADPH + H+ (R01787, EC 1.1.1.21). Catalysed by aldehyde reductase: 129484039, AKR1B1, AKR1B10, 129489195.
- Sedoheptulose <=> Sedoheptulose 7-phosphate. ATP + Sedoheptulose <=> ADP + Sedoheptulose 7-phosphate (R01844, EC 2.7.1.14). Catalysed by sedoheptulokinase: 129469504, SHPK (134735289).
- D-Glucosamine <=> D-Glucosamine 6-phosphate. ATP + D-Glucosamine <=> ADP + D-Glucosamine 6-phosphate (R01961, EC 2.7.1.1). Catalysed by hexokinase: HK2, 129475469, HKDC1, HK1, HK3.
- Histamine <=> Imidazole-4-acetaldehyde. Histamine + Oxygen + H2O <=> Imidazole-4-acetaldehyde + Ammonia + Hydrogen peroxide (R02150, EC 1.4.3.22). Catalysed by diamine oxidase: AOC1.
- Imidazole-4-acetaldehyde <=> Imidazole-4-acetate. Imidazole-4-acetaldehyde + NAD+ + H2O <=> Imidazole-4-acetate + NADH + H+ (R04065, EC 1.2.1.3). Catalysed by aldehyde dehydrogenase (NAD+): ALDH2, ALDH3A2, ALDH1B1; aldehyde dehydrogenase family 9 member A1: ALDH9A1; aldehyde dehydrogenase family 7 member A1: ALDH7A1.
- Histamine <=> N-Methylhistamine. S-Adenosyl-L-methionine + Histamine <=> S-Adenosyl-L-homocysteine + N-Methylhistamine (R02155, EC 2.1.1.8). Catalysed by histamine N-methyltransferase: HNMT (129472388).
- N-Methylhistamine <=> Methylimidazole acetaldehyde. N-Methylhistamine + H2O + Oxygen <=> Methylimidazole acetaldehyde + Ammonia + Hydrogen peroxide (R04674, EC 1.4.3.22, 1.4.3.4). Catalysed by monoamine oxidase: MAOA, MAOB; diamine oxidase: AOC1.
- Methylimidazole acetaldehyde <=> Methylimidazoleacetic acid. Methylimidazole acetaldehyde + NAD+ + H2O <=> Methylimidazoleacetic acid + NADH + H+ (R04996, EC 1.2.1.5). Catalysed by aldehyde dehydrogenase (NAD(P)+): ALDH3A1, ALDH3B1, ALDH3B2.
- 5alpha-Pregnane-3,20-dione <=> Progesterone. 5alpha-Pregnane-3,20-dione + NADP+ <=> Progesterone + NADPH + H+ (R02208, EC 1.3.1.22). Catalysed by 3-oxo-5-alpha-steroid 4-dehydrogenase 1: SRD5A1; 3-oxo-5-alpha-steroid 4-dehydrogenase 2: SRD5A2; 3-oxo-5-alpha-steroid 4-dehydrogenase 3 / polyprenol reductase: SRD5A3.
- Prostaglandin H2 <=> Prostaglandin G2. Prostaglandin H2 + Acceptor + H2O <=> Prostaglandin G2 + Reduced acceptor (R00073, EC 1.14.99.1). Catalysed by prostaglandin-endoperoxide synthase 1: PTGS1 (129478929); prostaglandin-endoperoxide synthase 2: PTGS2 (129458621).
- Prostaglandin G2 <=> Arachidonate. Arachidonate + 2 Oxygen <=> Prostaglandin G2 (R01590, EC 1.14.99.1). Catalysed by prostaglandin-endoperoxide synthase 1: PTGS1; prostaglandin-endoperoxide synthase 2: PTGS2.
- Arachidonate <=> Phosphatidylcholine. Phosphatidylcholine + H2O <=> 1-Acyl-sn-glycero-3-phosphocholine + Arachidonate (R01317, EC 3.1.1.4). Catalysed by secretory phospholipase A2: PLA2G1B, PLA2G10, 129467833, PLA2G3, PLA2G2A, PLA2G2E, PLA2G2C, PLA2G2D, 129472695, PLA2G12A, PLA2G12B; phospholipase B1, membrane-associated: PLB1; cytosolic phospholipase A2: PLA2G4A, PLA2G4C, PLA2G4E, PLA2G4D, PLA2G4F, PLA2G4B; calcium-independent phospholipase A2: PLA2G6; HRAS-like suppressor 3: PLAAT2, PLAAT3.
- Arachidonate <=> 12(S)-HPETE. Arachidonate + Oxygen <=> 12(S)-HPETE (R01596, EC 1.13.11.31). Catalysed by arachidonate 12-lipoxygenase: 129470763, ALOX12 (129470764).
- 12(S)-HPETE <=> Hepoxilin A3 (R07039, EC 5.4.4.7). Catalysed by hydroperoxy icosatetraenoate dehydratase/isomerase: ALOXE3 (129469853).
- 12(S)-HPETE <=> Hepoxilin B3 (R07040, EC 5.4.4.7). Catalysed by hydroperoxy icosatetraenoate dehydratase/isomerase: ALOXE3.
- Arachidonate <=> 12(R)-HPETE. Arachidonate + Oxygen <=> 12(R)-HPETE (R07038, EC 1.13.11.-). Catalysed by arachidonate 12-lipoxygenase (R-type): 129470120.
- Arachidonate <=> 14,15-EET. Arachidonate + Oxygen + NADPH + H+ <=> 14,15-EET + NADP+ + H2O (R07048, EC 1.14.14.1, 1.14.14.-). Catalysed by cytochrome P450 family 2 subfamily J: CYP2J2 (129458528); cytochrome P450 family 2 subfamily B6: CYP2B6; cytochrome P450 family 2 subfamily C8: 129462752; cytochrome P450 family 2 subfamily C9: 129468897.
- 14,15-EET <=> 14,15-DHET. 14,15-EET + H2O <=> 14,15-DHET (R07108, EC 3.3.2.10). Catalysed by soluble epoxide hydrolase / lipid-phosphate phosphatase: EPHX2.
- Arachidonate <=> 11,12-EET. Arachidonate + Oxygen + NADPH + H+ <=> 11,12-EET + NADP+ + H2O (R07050, EC 1.14.14.1, 1.14.14.-). Catalysed by cytochrome P450 family 2 subfamily J: CYP2J2; cytochrome P450 family 2 subfamily B6: CYP2B6; cytochrome P450 family 2 subfamily C8: 129462752; cytochrome P450 family 2 subfamily C9: 129468897.
- 11,12-EET <=> 11,12-DHET. 11,12-EET + H2O <=> 11,12-DHET (R07109, EC 3.3.2.10). Catalysed by soluble epoxide hydrolase / lipid-phosphate phosphatase: EPHX2.
- Arachidonate <=> 8,9-EET. Arachidonate + Oxygen + NADPH + H+ <=> 8,9-EET + NADP+ + H2O (R07051, EC 1.14.14.1, 1.14.14.-). Catalysed by cytochrome P450 family 2 subfamily J: CYP2J2; cytochrome P450 family 2 subfamily B6: CYP2B6; cytochrome P450 family 2 subfamily C9: 129468897.
- 8,9-EET <=> 8,9-DHET. 8,9-EET + H2O <=> 8,9-DHET (R07110, EC 3.3.2.10). Catalysed by soluble epoxide hydrolase / lipid-phosphate phosphatase: EPHX2.
- Arachidonate <=> 5,6-EET. Arachidonate + Oxygen + NADPH + H+ <=> 5,6-EET + NADP+ + H2O (R07052, EC 1.14.14.1, 1.14.14.-). Catalysed by cytochrome P450 family 2 subfamily J: CYP2J2; cytochrome P450 family 2 subfamily B6: CYP2B6.
- 5,6-EET <=> 5,6-DHET. 5,6-EET + H2O <=> 5,6-DHET (R07111, EC 3.3.2.10). Catalysed by soluble epoxide hydrolase / lipid-phosphate phosphatase: EPHX2.
- Prostaglandin H2 <=> Prostaglandin I2 (R02267, EC 5.3.99.4). Catalysed by prostacyclin synthase: PTGIS (129474200).
- Prostaglandin D2 <=> Prostaglandin H2. Prostaglandin H2 <=> Prostaglandin D2 (R02266, EC 5.3.99.2). Catalysed by prostaglandin-H2 D-isomerase: PTGDS (129478658); prostaglandin-H2 D-isomerase / glutathione transferase: HPGDS.
- Thromboxane A2 <=> Prostaglandin H2. Prostaglandin H2 <=> Thromboxane A2 (R02268, EC 5.3.99.5). Catalysed by thromboxane-A synthase: TBXAS1 (129485084).
- Nicotinamide-beta-riboside <=> Nicotinamide. Nicotinamide-beta-riboside + Orthophosphate <=> Nicotinamide + alpha-D-Ribose 1-phosphate (R02294, EC 2.4.2.1). Catalysed by purine-nucleoside phosphorylase: PNP.
- Nicotinamide-beta-riboside <=> Nicotinamide D-ribonucleotide. Nicotinamide D-ribonucleotide + H2O <=> Nicotinamide-beta-riboside + Orthophosphate (R02323, EC 3.1.3.5). Catalysed by 5'-nucleotidase: NT5M, NT5C, NT5DC4, NT5C2, NT5C1B, NT5C1A; 5'-nucleotidase: NT5E.
- Nicotinamide D-ribonucleotide <=> NAD+. NAD+ + H2O <=> AMP + Nicotinamide D-ribonucleotide (R00103, EC 3.6.1.22, 3.6.1.9). Catalysed by ectonucleotide pyrophosphatase/phosphodiesterase family member 1/3: ENPP1, ENPP3; NAD+ diphosphatase: NUDT13, NUDT12.
- Nicotinamide D-ribonucleotide <=> NAD+. ATP + Nicotinamide D-ribonucleotide <=> Diphosphate + NAD+ (R00137, EC 2.7.7.1, 2.7.7.18). Catalysed by nicotinamide mononucleotide adenylyltransferase: NMNAT2, NMNAT1, NMNAT3.
- Nicotinamide D-ribonucleotide <=> Nicotinamide. Nicotinamide D-ribonucleotide + Diphosphate <=> Nicotinamide + 5-Phospho-alpha-D-ribose 1-diphosphate (R01271, EC 2.4.2.12). Catalysed by nicotinamide phosphoribosyltransferase: NAMPT (129484872).
- Nicotinamide-beta-riboside <=> Nicotinamide D-ribonucleotide. ATP + Nicotinamide-beta-riboside <=> ADP + Nicotinamide D-ribonucleotide (R02324, EC 2.7.1.22). Catalysed by nicotinamide/nicotinate riboside kinase: NMRK2, NMRK1.
- Bilirubin <=> Bilirubin beta-diglucuronide. 2 UDP-glucuronate + Bilirubin <=> 2 UDP + Bilirubin beta-diglucuronide (R02389, EC 2.4.1.17). Catalysed by glucuronosyltransferase: 129485660, UGT1A6, 129488610, 129488831, 129491740, 129491742, 129491743, 129491744, 129492285, 129492287, 129492288, 129492290, 134731275.
- Bilirubin <=> Biliverdin. Bilirubin + NAD+ <=> Biliverdin + NADH + H+ (R02391, EC 1.3.1.24). Catalysed by biliverdin reductase: BLVRA (129489981); biliverdin reductase / flavin reductase: BLVRB (129467021).
- Bilirubin <=> Biliverdin. Bilirubin + NADP+ <=> Biliverdin + NADPH + H+ (R02393, EC 1.3.1.24). Catalysed by biliverdin reductase: BLVRA; biliverdin reductase / flavin reductase: BLVRB.
- Cysteamine <=> Hypotaurine. Cysteamine + Oxygen <=> Hypotaurine (R02467, EC 1.13.11.19). Catalysed by cysteamine dioxygenase: ADO (129480541).
- Deoxycytidine <=> Deoxyuridine. Deoxycytidine + H2O <=> Deoxyuridine + Ammonia (R02485, EC 3.5.4.5). Catalysed by cytidine deaminase: CDA.
- Deoxyuridine <=> dUMP. ATP + Deoxyuridine <=> ADP + dUMP (R02099, EC 2.7.1.21). Catalysed by thymidine kinase: TK1, TK2.
- Deoxyuridine <=> dUMP. dUMP + H2O <=> Deoxyuridine + Orthophosphate (R02102, EC 3.1.3.5, 3.1.3.89). Catalysed by 5'-nucleotidase: NT5M, NT5C, NT5DC4, NT5C2, NT5C1B, NT5C1A; 5'-deoxynucleotidase: HDDC2; 5'-nucleotidase: NT5E.
- Deoxyuridine <=> Uracil. Deoxyuridine + Orthophosphate <=> Uracil + 2-Deoxy-D-ribose 1-phosphate (R02484, EC 2.4.2.3, 2.4.2.4, 2.4.2.1). Catalysed by uridine phosphorylase: UPP2, UPP1; thymidine phosphorylase: TYMP; purine-nucleoside phosphorylase: PNP.
- (R)-Lactaldehyde <=> Methylglyoxal. (R)-Lactaldehyde + NAD+ <=> Methylglyoxal + NADH + H+ (R02527, EC 1.1.1.79). Catalysed by glyoxylate/hydroxypyruvate reductase: GRHPR.
- (R)-S-Lactoylglutathione <=> Methylglyoxal. (R)-S-Lactoylglutathione <=> Glutathione + Methylglyoxal (R02530, EC 4.4.1.5). Catalysed by lactoylglutathione lyase: GLO1 (129473753).
- Prostaglandin F2alpha <=> Prostaglandin E2. Prostaglandin F2alpha + NADP+ <=> Prostaglandin E2 + NADPH + H+ (R02581, EC 1.1.1.184, 1.1.1.189). Catalysed by carbonyl reductase 1: CBR1; carbonyl reductase 3: CBR3 (129482974).
- Prostaglandin E2 <=> Prostaglandin H2. Prostaglandin H2 <=> Prostaglandin E2 (R02265, EC 5.3.99.3). Catalysed by microsomal prostaglandin-E synthase 2: PTGES2 (129478841); microsomal prostaglandin-E synthase 1: PTGES (129478791); cytosolic prostaglandin-E synthase: PTGES3 (129465624), 129481234.
- N-Trimethyl-2-aminoethylphosphonate <=> CMP-N-trimethyl-2-aminoethylphosphonate. CTP + N-Trimethyl-2-aminoethylphosphonate <=> Diphosphate + CMP-N-trimethyl-2-aminoethylphosphonate (R02590, EC 2.7.7.15). Catalysed by choline-phosphate cytidylyltransferase: PCYT1B, PCYT1A.
- CMP-N-trimethyl-2-aminoethylphosphonate <=> Diacylglyceryl-N-trimethyl-2-aminoethylphosphonate. CMP-N-trimethyl-2-aminoethylphosphonate + 1,2-Diacyl-sn-glycerol <=> CMP + Diacylglyceryl-N-trimethyl-2-aminoethylphosphonate (R04922, EC 2.7.8.2). Catalysed by diacylglycerol cholinephosphotransferase: CHPT1; choline/ethanolamine phosphotransferase: CEPT1.
- beta-D-Fructose 2,6-bisphosphate <=> beta-D-Fructose 6-phosphate. beta-D-Fructose 2,6-bisphosphate + H2O <=> beta-D-Fructose 6-phosphate + Orthophosphate (R02731, EC 3.1.3.46). Catalysed by 6-phosphofructo-2-kinase / fructose-2,6-biphosphatase 3: PFKFB3 (129491854); fructose-2,6-bisphosphatase: TIGAR (129483513).
- beta-D-Fructose 6-phosphate <=> alpha-D-Glucose 6-phosphate. alpha-D-Glucose 6-phosphate <=> beta-D-Fructose 6-phosphate (R02740, EC 5.3.1.9). Catalysed by glucose-6-phosphate isomerase: GPI.
- 2-Deoxy-D-ribose 1-phosphate <=> 2-Deoxy-D-ribose 5-phosphate (R02749, EC 5.4.2.7). Catalysed by phosphoglucomutase / phosphopentomutase: PGM2.
- 2-Deoxy-D-ribose 5-phosphate <=> D-Glyceraldehyde 3-phosphate. 2-Deoxy-D-ribose 5-phosphate <=> D-Glyceraldehyde 3-phosphate + Acetaldehyde (R01066, EC 4.1.2.4). Catalysed by deoxyribose-phosphate aldolase: DERA (129483301).
- 2-Deoxy-D-ribose 5-phosphate <=> Deoxyribose. 2-Deoxy-D-ribose 5-phosphate + ADP <=> Deoxyribose + ATP (R02750, EC 2.7.1.15). Catalysed by ribokinase: RBKS.
- 3-Oxoacyl-[acyl-carrier protein] <=> (3R)-3-Hydroxyacyl-[acyl-carrier protein]. (3R)-3-Hydroxyacyl-[acyl-carrier protein] + NADP+ <=> 3-Oxoacyl-[acyl-carrier protein] + NADPH + H+ (R02767, EC 1.1.1.-). Catalysed by carbonyl reductase 4 / 3-oxoacyl-[acyl-carrier protein] reductase beta subunit: CBR4.
- (3R)-3-Hydroxyacyl-[acyl-carrier protein] <=> trans-2,3-Dehydroacyl-[acyl-carrier protein]. (3R)-3-Hydroxyacyl-[acyl-carrier protein] <=> trans-2,3-Dehydroacyl-[acyl-carrier protein] + H2O (R10208, EC 4.2.1.-). Catalysed by 3-hydroxyacyl-thioester dehydratase, animal type: HTD2.
- P1,P4-Bis(5'-xanthosyl) tetraphosphate <=> XTP. P1,P4-Bis(5'-xanthosyl) tetraphosphate + H2O <=> XTP + Xanthosine 5'-phosphate (R02805, EC 3.6.1.17). Catalysed by bis(5'-nucleosidyl)-tetraphosphatase: NUDT2.
- XTP <=> Xanthosine 5'-phosphate. XTP + H2O <=> Xanthosine 5'-phosphate + Diphosphate (R02720, EC 3.6.1.66). Catalysed by XTP/dITP diphosphohydrolase: ITPA.
- 21-Deoxycortisol <=> Cortisol. 21-Deoxycortisol + [Reduced NADPH---hemoprotein reductase] + Oxygen <=> Cortisol + [Oxidized NADPH---hemoprotein reductase] + H2O (R02838, EC 1.14.14.16). Catalysed by steroid 21-monooxygenase: CYP21A2.
- 5-Hydroxyindoleacetaldehyde <=> Serotonin. Serotonin + H2O + Oxygen <=> 5-Hydroxyindoleacetaldehyde + Ammonia + Hydrogen peroxide (R02908, EC 1.4.3.4). Catalysed by monoamine oxidase: MAOA, MAOB.
- Pantetheine <=> Pantetheine 4'-phosphate. ATP + Pantetheine <=> ADP + Pantetheine 4'-phosphate (R02971, EC 2.7.1.33). Catalysed by type II pantothenate kinase: PANK2, PANK1, PANK3.
- Pantetheine <=> Pantothenate. Pantetheine + H2O <=> Pantothenate + Cysteamine (R02973, EC 3.5.1.92). Catalysed by pantetheine hydrolase: 129463339, 129463371, 129473656.
- Leukotriene B4 <=> Leukotriene A4. Leukotriene A4 + H2O <=> Leukotriene B4 (R03057, EC 3.3.2.6). Catalysed by leukotriene-A4 hydrolase: LTA4H (129460633).
- Leukotriene A4 <=> 5(S)-HPETE. 5(S)-HPETE <=> Leukotriene A4 + H2O (R03058, EC 1.13.11.34). Catalysed by arachidonate 5-lipoxygenase: ALOX5 (129480864).
- 5(S)-HPETE <=> Arachidonate. Arachidonate + Oxygen <=> 5(S)-HPETE (R01595, EC 1.13.11.34). Catalysed by arachidonate 5-lipoxygenase: ALOX5.
- 5(S)-HPETE <=> 5(S)-HETE. 2 Glutathione + 5(S)-HPETE <=> Glutathione disulfide + 5(S)-HETE + H2O (R07034, EC 1.11.1.12). Catalysed by phospholipid-hydroperoxide glutathione peroxidase: GPX4.
- Leukotriene C4 <=> Leukotriene A4. Leukotriene A4 + Glutathione <=> Leukotriene C4 (R03059, EC 4.4.1.20). Catalysed by leukotriene-C4 synthase: LTC4S (129485913).
- 3-Mercaptolactate <=> Mercaptopyruvate. 3-Mercaptolactate + NAD+ <=> Mercaptopyruvate + NADH + H+ (R03104, EC 1.1.1.27). Catalysed by L-lactate dehydrogenase: 129475739, LDHAL6B, LDHB, LDHAL6A, LDHA, LDHC, 129490385.
- N-Formyl-L-aspartate <=> L-Aspartate. N-Formyl-L-aspartate + H2O <=> Formate + L-Aspartate (R00526, EC 3.5.1.15). Catalysed by aspartoacylase: ASPA.
- 4-Trimethylammoniobutanal <=> 4-Trimethylammoniobutanoate. 4-Trimethylammoniobutanal + NAD+ + H2O <=> 4-Trimethylammoniobutanoate + NADH + H+ (R03283, EC 1.2.1.3, 1.2.1.47). Catalysed by aldehyde dehydrogenase (NAD+): ALDH2, ALDH3A2, ALDH1B1; aldehyde dehydrogenase family 9 member A1: ALDH9A1; aldehyde dehydrogenase family 7 member A1: ALDH7A1.
- 4-Trimethylammoniobutanoate <=> Carnitine. 4-Trimethylammoniobutanoate + 2-Oxoglutarate + Oxygen <=> Carnitine + Succinate + CO2 (R02397, EC 1.14.11.1). Catalysed by gamma-butyrobetaine dioxygenase: BBOX1 (129484306).
- D-myo-Inositol 1,3-bisphosphate <=> Inositol 1-phosphate. D-myo-Inositol 1,3-bisphosphate + H2O <=> Inositol 1-phosphate + Orthophosphate (R03330, EC 3.1.3.64). Catalysed by myotubularin: MTM1.
- Protein lysine <=> Procollagen 5-hydroxy-L-lysine. Protein lysine + 2-Oxoglutarate + Oxygen <=> Procollagen 5-hydroxy-L-lysine + Succinate + CO2 (R03376, EC 1.14.11.4). Catalysed by procollagen-lysine,2-oxoglutarate 5-dioxygenase 1: PLOD1 (129472059); procollagen-lysine,2-oxoglutarate 5-dioxygenase 2: PLOD2 (129491179); lysyl hydroxylase/galactosyltransferase/glucosyltransferase: PLOD3 (129489687).
- Procollagen 5-hydroxy-L-lysine <=> 5-(D-Galactosyloxy)-L-lysine-procollagen. UDP-alpha-D-galactose + Procollagen 5-hydroxy-L-lysine <=> UDP + 5-(D-Galactosyloxy)-L-lysine-procollagen (R03380, EC 2.4.1.50). Catalysed by collagen beta-1,O-galactosyltransferase: COLGALT2 (129458138), COLGALT1 (129460848); lysyl hydroxylase/galactosyltransferase/glucosyltransferase: PLOD3.
- L-Hydroxylysine <=> 5-Phosphooxy-L-lysine. GTP + L-Hydroxylysine <=> GDP + 5-Phosphooxy-L-lysine (R03378, EC 2.7.1.81). Catalysed by hydroxylysine kinase: HYKK (129482187).
- 5-Phosphooxy-L-lysine <=> L-2-Aminoadipate 6-semialdehyde. 5-Phosphooxy-L-lysine + H2O <=> L-2-Aminoadipate 6-semialdehyde + Ammonia + Orthophosphate (R10270, EC 4.2.3.134). Catalysed by 5-phosphonooxy-L-lysine phospho-lyase: PHYKPL (129485935).
- 1-(1-Alkenyl)-sn-glycero-3-phosphoethanolamine <=> sn-Glycero-3-phosphoethanolamine. 1-(1-Alkenyl)-sn-glycero-3-phosphoethanolamine + H2O <=> Aldehyde + sn-Glycero-3-phosphoethanolamine (R03415, EC 3.3.2.2). Catalysed by alkenylglycerophosphocholine hydrolase: 129459218, TMEM86B (129459219), TMEM86A (129484351).
- N6,N6,N6-Trimethyl-L-lysine <=> (3S)-3-Hydroxy-N6,N6,N6-trimethyl-L-lysine. N6,N6,N6-Trimethyl-L-lysine + 2-Oxoglutarate + Oxygen <=> (3S)-3-Hydroxy-N6,N6,N6-trimethyl-L-lysine + Succinate + CO2 (R03451, EC 1.14.11.8). Catalysed by trimethyllysine dioxygenase: TMLHE (129476459).
- 1D-myo-Inositol 3,4,5,6-tetrakisphosphate <=> 1D-myo-Inositol 1,3,4,5,6-pentakisphosphate. ATP + 1D-myo-Inositol 3,4,5,6-tetrakisphosphate <=> ADP + 1D-myo-Inositol 1,3,4,5,6-pentakisphosphate (R03479, EC 2.7.1.134). Catalysed by inositol-1,3,4-trisphosphate 5/6-kinase / inositol-tetrakisphosphate 1-kinase: ITPK1.
- Phylloquinone <=> Vitamin K1 epoxide. Phylloquinone + Oxidized dithiothreitol + H2O <=> Vitamin K1 epoxide + Dithiothreitol (R03511, EC 1.17.4.4). Catalysed by vitamin-K-epoxide reductase (warfarin-sensitive): VKORC1L1 (129489831), 129490691, VKORC1 (129493130).
- Vitamin K1 epoxide <=> Phylloquinol. Gla protein + Vitamin K1 epoxide + H2O <=> Gla protein precursor + Phylloquinol + CO2 + Oxygen (R05144, EC 4.1.1.90). Catalysed by vitamin K-dependent gamma-carboxylase: GGCX (129463072).
- 2-Hydroxyglutarate <=> 2-Oxoglutarate. 2-Hydroxyglutarate + FAD <=> 2-Oxoglutarate + FADH2 (R03534, EC 1.1.99.2). Catalysed by 2-hydroxyglutarate dehydrogenase: L2HGDH (129487918).
- Carbamate <=> Carbamoyl phosphate. ATP + Carbamate <=> ADP + Carbamoyl phosphate (R01395, EC 6.3.5.5). Catalysed by carbamoyl-phosphate synthase / aspartate carbamoyltransferase / dihydroorotase: CAD.
- L-Selenocysteine <=> L-Alanine + Hydrogen selenide. L-Selenocysteine + Reduced acceptor <=> Hydrogen selenide + L-Alanine + Acceptor (R03599, EC 4.4.1.16). Catalysed by selenocysteine lyase: SCLY (129488633).
- Hydrogen selenide <=> Selenophosphoric acid. ATP + Hydrogen selenide + H2O <=> AMP + Selenophosphoric acid + Orthophosphate (R03595, EC 2.7.9.3). Catalysed by selenide, water dikinase: 129465742, 129480444, 129481522, 129487958, 129489862, SEPHS1 (129491901), SEPHS2 (129493104).
- Selenophosphoric acid <=> L-Selenocysteinyl-tRNA(Sec). O-Phosphoseryl-tRNA(Sec) + Selenophosphoric acid + H2O <=> L-Selenocysteinyl-tRNA(Sec) + 2 Orthophosphate (R08224, EC 2.9.1.2). Catalysed by O-phospho-L-seryl-tRNASec:L-selenocysteinyl-tRNA synthase: SEPSECS (129464550).
- (9Z,11E)-(13S)-13-Hydroperoxyoctadeca-9,11-dienoic acid <=> Linoleate. Linoleate + Oxygen <=> (9Z,11E)-(13S)-13-Hydroperoxyoctadeca-9,11-dienoic acid (R03626, EC 1.13.11.33). Catalysed by arachidonate 15-lipoxygenase: ALOX15 (129470266), 134731306.
- Linoleate <=> Phosphatidylcholine. Phosphatidylcholine + H2O <=> 1-Acyl-sn-glycero-3-phosphocholine + Linoleate (R07064, EC 3.1.1.4). Catalysed by secretory phospholipase A2: PLA2G1B, PLA2G10, 129467833, PLA2G3, PLA2G2A, PLA2G2E, PLA2G2C, PLA2G2D, 129472695, PLA2G12A, PLA2G12B; phospholipase B1, membrane-associated: PLB1; cytosolic phospholipase A2: PLA2G4A, PLA2G4C, PLA2G4E, PLA2G4D, PLA2G4F, PLA2G4B; calcium-independent phospholipase A2: PLA2G6; HRAS-like suppressor 3: PLAAT2, PLAAT3.
- Glutaminyl-tRNA <=> L-Glutamine. ATP + L-Glutamine + tRNA(Gln) <=> AMP + Diphosphate + Glutaminyl-tRNA (R03652, EC 6.1.1.18). Catalysed by glutaminyl-tRNA synthetase: QARS1 (129482191).
- L-Dopachrome <=> 5,6-Dihydroxyindole-2-carboxylate (R03673, EC 5.3.3.12). Catalysed by dopachrome tautomerase: DCT (129463625).
- 5,6-Dihydroxyindole-2-carboxylate <=> 5,6-Indolequinone-2-carboxylic acid. 2 5,6-Dihydroxyindole-2-carboxylate + Oxygen <=> 2 5,6-Indolequinone-2-carboxylic acid + 2 H2O (R08965, EC 1.14.18.-). Catalysed by tyrosinase-related protein 1: TYRP1 (129490794).
- 5,6-Dihydroxyindole <=> Indole-5,6-quinone. 2 5,6-Dihydroxyindole + Oxygen <=> 2 Indole-5,6-quinone + 2 H2O (R04884, EC 1.14.18.1). Catalysed by tyrosinase: TYR.
- 2-Dehydro-3-deoxy-L-fuconate <=> L-Fuconate. L-Fuconate <=> 2-Dehydro-3-deoxy-L-fuconate + H2O (R03688, EC 4.2.1.68). Catalysed by L-fuconate dehydratase: ENOSF1 (129459717).
- Aminoacetone <=> Methylglyoxal. Aminoacetone + H2O + Oxygen <=> Methylglyoxal + Ammonia + Hydrogen peroxide (R02529, EC 1.4.3.21, 1.4.3.4). Catalysed by monoamine oxidase: MAOA, MAOB; primary-amine oxidase: AOC3, AOC2, 129469654.
- Linoleoyl-CoA <=> gamma-Linolenoyl-CoA. Linoleoyl-CoA + 2 Ferrocytochrome b5 + Oxygen + 2 H+ <=> gamma-Linolenoyl-CoA + 2 Ferricytochrome b5 + 2 H2O (R03814, EC 1.14.19.3). Catalysed by acyl-CoA 6-desaturase (Delta-6 desaturase): FADS2 (129485110).
- Phylloquinone <=> Phylloquinol. Phylloquinone + NADH + H+ <=> Phylloquinol + NAD+ (R03816, EC 1.6.5.2). Catalysed by NAD(P)H dehydrogenase (quinone): NQO1.
- Tryparedoxin <=> Tryparedoxin disulfide. 2'-Deoxyribonucleoside diphosphate + Tryparedoxin disulfide + H2O <=> Ribonucleoside diphosphate + Tryparedoxin (R08363, EC 1.17.4.1). Catalysed by ribonucleoside-diphosphate reductase subunit M1: RRM1; ribonucleoside-diphosphate reductase subunit M2: RRM2, RRM2B.
